# Cardiolipin Biosynthesis CL(10:0/12:0/20:1(13Z)/26:1(11Z)) (SMP0003138, PW003936)

Organism: Saccharomyces cerevisiae
Category: Metabolite Pathway / Metabolic

## Summary
The biosynthesis of cardiolipin (CL) begins in the endoplasmic reticulum. Glycerone phosphate interacts with an NADPH resulting in the release of NADP and glycerol 3-phosphate. Glycerol 3-phosphate reacts with glycerol-3-phosphate O-acyltransferase resulting in the release of 1-acyl-sn-glycerol 3-phosphate (lysophosphatidic acid or LysoPA). The resulting compound reacts with an acyl-CoA via lysophosphatidate acyltransferase, resulting in the release of a phosphatidic acid (PA or 1,2-diacyl-sn-glycerol 3-phosphate). Phosphatidic acid is transported to the mitochondrial outer membrane. Once in, it gets transported into the mitochondrial inner membrane. The phosphatidic acid reacts with cytidine triphosphate through a phosphatidate cytidyltransferase resulting in the release of a CDP-diacylglycerol (CDP-DG). The resulting compound reacts with a glycerol 3-phosphate through a CDP-diacylglycerol-glycerol-3-phosphate 3-phosphatidyltransferase resulting in the release of cytidine monophosphate and phosphatidylglycerophosphate (PGP). PGP reacts with phosphatidylglycerophosphatase GEP4 resulting in the release of phosphatidylglycerol (PG). PG reacts with a CDP-DG through a cardiolipin synthase resulting in the release of CL and cytidine monophosphate. Cardiolipin remodelling begins with the removal of an acyl chain to form 1-monolysocardiolipin (1-MLCL) via the lipase Cld1p. This is followed by the enzyme Taz1p transferring an acyl chain from a phospholipid (e.g. phosphatidylcholine) to reform cardiolipin.

## Steps
1. Hydrogen Ion + Glycerone phosphate + NADPH => NADP + Glycerol 3-phosphate
2. (2E)-Hexadecenoyl-CoA + Glycerol 3-phosphate => Coenzyme A + 1-palmitoylglycerol 3-phosphate; catalysed by Glycerol-3-phosphate O-acyltransferase (GPT2, SCT1)
3. Palmityl-CoA + 1-palmitoylglycerol 3-phosphate => Coenzyme A + PA(10:0/12:0); catalysed by oleoyl-CoA: lysophosphatidate acyltransferase (LOA1, ALE1, TGL4, SLC1, TGL5)
4. Transport: PA(10:0/12:0) [Endoplasmic Reticulum] => PA(10:0/12:0) [Mitochondrial Outer Membrane]; transporter: ERMES COMPLEX (MMM1, MDM12, MDM10, MDM34)
5. Transport: PA(10:0/12:0) [Mitochondrial Outer Membrane] => PA(10:0/12:0) [Inner Membrane]; transporter: Ups1/Mdm35p heterodimer (UPS1, MDM35)
6. PA(10:0/12:0) + Cytidine triphosphate + Hydrogen Ion => CDP-DG(10:0/12:0) + Pyrophosphate; catalysed by Phosphatidate cytidylyltransferase (CDS1, TAM41); EC 2.7.7.41
7. CDP-DG(10:0/12:0) + Glycerol 3-phosphate => Cytidine monophosphate + PGP(16:0/16:0) + Hydrogen Ion; catalysed by CDP-diacylglycerol--glycerol-3-phosphate 3-phosphatidyltransferase (PGS1); EC 2.7.8.5
8. Water + PGP(16:0/16:0) => PG(16:0/16:0) + Phosphate; catalysed by Phosphatidylglycerophosphatase GEP4, mitochondrial (GEP4); EC 3.1.3.27
9. PG(16:0/16:0) + CDP-DG(20:1(13Z)/26:1(11Z)) => Cytidine monophosphate + Hydrogen Ion + CL(10:0/12:0/20:1(13Z)/26:1(11Z)); catalysed by Cardiolipin synthase (CMP-forming) (CRD1); EC 2.7.8.41
10. CL(10:0/12:0/20:1(13Z)/26:1(11Z)) => CL(10:0/12:0/20:1(13Z)/26:1(11Z)) (the change is not specified)
11. CL(10:0/12:0/20:1(13Z)/26:1(11Z)) => 1-MLCL(0:0/10:0/12:0/20:1(13Z)); catalysed by lipase Cldp1 (CENPK1137D_3078)
12. 1-MLCL(0:0/10:0/12:0/20:1(13Z)) => 2-MLCL(16:0/16:0/16:0/0:0)
13. 2-MLCL(16:0/16:0/16:0/0:0) => 2-MLCL(16:0/16:0/16:0/0:0) (the change is not specified)
14. 2-MLCL(16:0/16:0/16:0/0:0) => CL(10:0/12:0/20:1(13Z)/26:1(11Z)); catalysed by transacylase Taz1p (CENPK1137D_1833)

## Proteins
Glycerol-3-phosphate O-acyltransferase 2 (GPT2, P36148); Glycerol-3-phosphate O-acyltransferase 1 (SCT1, P32784); acyl-CoA:lyso-phospholipid acyltransferase (ALE1, Q08548); Probable 1-acyl-sn-glycerol-3-phosphate acyltransferase (SLC1, P33333); Lipase 4 (TGL4, P36165); Lysophosphatidic acid:oleoyl-CoA acyltransferase 1 (LOA1, Q06508); Lipase 5 (TGL5, Q12043); CDP-diacylglycerol--glycerol-3-phosphate 3-phosphatidyltransferase (PGS1, P25578); Phosphatidate cytidylyltransferase, mitochondrial (TAM41, P53230); Phosphatidylglycerophosphatase GEP4, mitochondrial (GEP4, P38812); Protein UPS1, mitochondrial (UPS1, Q05776); Mitochondrial distribution and morphology protein 34 (MDM34, P53083); Phosphatidate cytidylyltransferase (CDS1, P38221); Mitochondrial distribution and morphology protein 35 (MDM35, O60200); Maintenance of mitochondrial morphology protein 1 (MMM1, P41800); Mitochondrial distribution and morphology protein 10 (MDM10, P18409); Mitochondrial distribution and morphology protein 12 (MDM12, Q92328); Cardiolipin synthase (CMP-forming) (CRD1, Q07560); lipase Cldp1 (CENPK1137D_3078, N1P9W4); transacylase Taz1p (CENPK1137D_1833, N1NWI7)

## Metabolites
(2E)-Hexadecenoyl-CoA; 1-MLCL(0:0/10:0/12:0/20:1(13Z)); 1-palmitoylglycerol 3-phosphate; 2-MLCL(16:0/16:0/16:0/0:0); CDP-DG(10:0/12:0); CDP-DG(20:1(13Z)/26:1(11Z)); CL(10:0/12:0/20:1(13Z)/26:1(11Z)); Coenzyme A; Cytidine monophosphate; Cytidine triphosphate; Glycerol 3-phosphate; Glycerone phosphate; Hydrogen Ion; NADP; NADPH; PA(10:0/12:0); PG(16:0/16:0); PGP(16:0/16:0); Palmityl-CoA; Phosphate; Pyrophosphate; Water

## References
PMID 8196651, PMID 7961476, PMID 15210723, PMID 7476212, PMID 8789261, PMID 9169874, PMID 11544256, PMID 8196765, PMID 24374639, PMID 7608137, PMID 1332308, PMID 8972579, PMID 8203164